One subsystem of Lahtvee2016 - Automatically generated model for S. cerevisiae - osmo600_3 (BioModels MODEL1511100017), a genome-scale metabolic model of Saccharomyces cerevisiae: 8 reactions.

reaction | equation | compartment | EC | gene rule | PMID
nucleoside-diphosphatase (GDP) | GDP + H2O -> GMP + phosphate | cytosol | - | - | -
5'-nucleotidase (IMP) | IMP + H2O -> inosine + phosphate | cytosol | - | - | -
5'-nucleotidase (UMP) | UMP + H2O -> uridine + phosphate | cytosol | - | - | -
5'-nucleotidase (CMP) | CMP + H2O -> cytidine + phosphate | cytosol | - | - | -
ribonucleoside-triphosphate reductase (ATP) | ATP + reduced thioredoxin -> dATP + H2O + oxidized thioredoxin | cytosol | - | - | -
ribonucleoside-triphosphate reductase (GTP) | GTP + reduced thioredoxin <-> dGTP + H2O + oxidized thioredoxin | cytosol | - | - | -
ribonucleoside-triphosphate reductase (CTP) | CTP + reduced thioredoxin <-> dCTP + H2O + oxidized thioredoxin | cytosol | - | - | -
ribonucleoside-triphosphate reductase (UTP) | dUTP + H2O + oxidized thioredoxin -> UTP + reduced thioredoxin | cytosol | - | - | -

Subsystem: Nucleotide Salvage Pathway